One subsystem of ecModel (SysBioChalmers/EnzymeConstrained_humanModels), a genome-scale metabolic model of Homo sapiens: 359 reactions and 41 genes (part 2 of 2).

186. (No4)
   0.0030259 prot_Q6NUI2 [extracellular] + pmet_HMR_0520 [cytosol] → 1-acylglycerol-3P-hexacosa [cytosol] + CoA [cytosol]
   Genes: GPAT2

187. (arm)
   hexacosenoyl-CoA + sn-glycerol-3-phosphate → pmet_HMR_0521  (cytosol)
   Genes: GPAM or GPAT3 or GPAT4 or GPAT2

188. (No1)
   0.0030259 prot_Q9HCL2 [extracellular] + pmet_HMR_0521 [cytosol] → 1-acylglycerol-3P-hexecose [cytosol] + CoA [cytosol]
   Genes: GPAM

189. (No2)
   0.0030259 prot_Q53EU6 [extracellular] + pmet_HMR_0521 [cytosol] → 1-acylglycerol-3P-hexecose [cytosol] + CoA [cytosol]
   Genes: GPAT3

190. (No3)
   0.0030259 prot_Q86UL3 [extracellular] + pmet_HMR_0521 [cytosol] → 1-acylglycerol-3P-hexecose [cytosol] + CoA [cytosol]
   Genes: GPAT4

191. (No4)
   0.0030259 prot_Q6NUI2 [extracellular] + pmet_HMR_0521 [cytosol] → 1-acylglycerol-3P-hexecose [cytosol] + CoA [cytosol]
   Genes: GPAT2

192. (arm)
   linolenoyl-CoA + sn-glycerol-3-phosphate → pmet_HMR_0522  (cytosol)
   Genes: GPAM or GPAT3 or GPAT4 or GPAT2

193. (No1)
   0.0030259 prot_Q9HCL2 [extracellular] + pmet_HMR_0522 [cytosol] → 1-acylglycerol-3P-linolen [cytosol] + CoA [cytosol]
   Genes: GPAM

194. (No2)
   0.0030259 prot_Q53EU6 [extracellular] + pmet_HMR_0522 [cytosol] → 1-acylglycerol-3P-linolen [cytosol] + CoA [cytosol]
   Genes: GPAT3

195. (No3)
   0.0030259 prot_Q86UL3 [extracellular] + pmet_HMR_0522 [cytosol] → 1-acylglycerol-3P-linolen [cytosol] + CoA [cytosol]
   Genes: GPAT4

196. (No4)
   0.0030259 prot_Q6NUI2 [extracellular] + pmet_HMR_0522 [cytosol] → 1-acylglycerol-3P-linolen [cytosol] + CoA [cytosol]
   Genes: GPAT2

197. (arm)
   (6Z,9Z,12Z,15Z)-octadecatetraenoyl-CoA + sn-glycerol-3-phosphate → pmet_HMR_0523  (cytosol)
   Genes: GPAM or GPAT3 or GPAT4 or GPAT2

198. (No1)
   0.0030259 prot_Q9HCL2 [extracellular] + pmet_HMR_0523 [cytosol] → 1-acylglycerol-3P-6,9,12,15-octa [cytosol] + CoA [cytosol]
   Genes: GPAM

199. (No2)
   0.0030259 prot_Q53EU6 [extracellular] + pmet_HMR_0523 [cytosol] → 1-acylglycerol-3P-6,9,12,15-octa [cytosol] + CoA [cytosol]
   Genes: GPAT3

200. (No3)
   0.0030259 prot_Q86UL3 [extracellular] + pmet_HMR_0523 [cytosol] → 1-acylglycerol-3P-6,9,12,15-octa [cytosol] + CoA [cytosol]
   Genes: GPAT4

201. (No4)
   0.0030259 prot_Q6NUI2 [extracellular] + pmet_HMR_0523 [cytosol] → 1-acylglycerol-3P-6,9,12,15-octa [cytosol] + CoA [cytosol]
   Genes: GPAT2

202. (arm)
   (8Z,11Z,14Z,17Z)-eicosatetraenoyl-CoA + sn-glycerol-3-phosphate → pmet_HMR_0524  (cytosol)
   Genes: GPAM or GPAT3 or GPAT4 or GPAT2

203. (No1)
   0.0030259 prot_Q9HCL2 [extracellular] + pmet_HMR_0524 [cytosol] → 1-acylglycerol-3P-8,11,14,17-eico [cytosol] + CoA [cytosol]
   Genes: GPAM

204. (No2)
   0.0030259 prot_Q53EU6 [extracellular] + pmet_HMR_0524 [cytosol] → 1-acylglycerol-3P-8,11,14,17-eico [cytosol] + CoA [cytosol]
   Genes: GPAT3

205. (No3)
   0.0030259 prot_Q86UL3 [extracellular] + pmet_HMR_0524 [cytosol] → 1-acylglycerol-3P-8,11,14,17-eico [cytosol] + CoA [cytosol]
   Genes: GPAT4

206. (No4)
   0.0030259 prot_Q6NUI2 [extracellular] + pmet_HMR_0524 [cytosol] → 1-acylglycerol-3P-8,11,14,17-eico [cytosol] + CoA [cytosol]
   Genes: GPAT2

207. (arm)
   (5Z,8Z,11Z,14Z,17Z)-eicosapentaenoyl-CoA + sn-glycerol-3-phosphate → pmet_HMR_0525  (cytosol)
   Genes: GPAM or GPAT3 or GPAT4 or GPAT2

208. (No1)
   0.0030259 prot_Q9HCL2 [extracellular] + pmet_HMR_0525 [cytosol] → 1-acylglycerol-3P-5,8,11,14,17-eico [cytosol] + CoA [cytosol]
   Genes: GPAM

209. (No2)
   0.0030259 prot_Q53EU6 [extracellular] + pmet_HMR_0525 [cytosol] → 1-acylglycerol-3P-5,8,11,14,17-eico [cytosol] + CoA [cytosol]
   Genes: GPAT3

210. (No3)
   0.0030259 prot_Q86UL3 [extracellular] + pmet_HMR_0525 [cytosol] → 1-acylglycerol-3P-5,8,11,14,17-eico [cytosol] + CoA [cytosol]
   Genes: GPAT4

211. (No4)
   0.0030259 prot_Q6NUI2 [extracellular] + pmet_HMR_0525 [cytosol] → 1-acylglycerol-3P-5,8,11,14,17-eico [cytosol] + CoA [cytosol]
   Genes: GPAT2

212. (arm)
   (7Z,10Z,13Z,16Z,19Z)-docosapentaenoyl-CoA + sn-glycerol-3-phosphate → pmet_HMR_0526  (cytosol)
   Genes: GPAM or GPAT3 or GPAT4 or GPAT2

213. (No1)
   0.0030259 prot_Q9HCL2 [extracellular] + pmet_HMR_0526 [cytosol] → 1-acylglycerol-3P-7,10,13,16,19-docosa [cytosol] + CoA [cytosol]
   Genes: GPAM

214. (No2)
   0.0030259 prot_Q53EU6 [extracellular] + pmet_HMR_0526 [cytosol] → 1-acylglycerol-3P-7,10,13,16,19-docosa [cytosol] + CoA [cytosol]
   Genes: GPAT3

215. (No3)
   0.0030259 prot_Q86UL3 [extracellular] + pmet_HMR_0526 [cytosol] → 1-acylglycerol-3P-7,10,13,16,19-docosa [cytosol] + CoA [cytosol]
   Genes: GPAT4

216. (No4)
   0.0030259 prot_Q6NUI2 [extracellular] + pmet_HMR_0526 [cytosol] → 1-acylglycerol-3P-7,10,13,16,19-docosa [cytosol] + CoA [cytosol]
   Genes: GPAT2

217. (arm)
   (9Z,12Z,15Z,18Z,21Z)-tetracosapentaenoyl-CoA + sn-glycerol-3-phosphate → pmet_HMR_0527  (cytosol)
   Genes: GPAM or GPAT3 or GPAT4 or GPAT2

218. (No1)
   0.0030259 prot_Q9HCL2 [extracellular] + pmet_HMR_0527 [cytosol] → 1-acylglycerol-3P-9,12,15,18,21-tetra [cytosol] + CoA [cytosol]
   Genes: GPAM

219. (No2)
   0.0030259 prot_Q53EU6 [extracellular] + pmet_HMR_0527 [cytosol] → 1-acylglycerol-3P-9,12,15,18,21-tetra [cytosol] + CoA [cytosol]
   Genes: GPAT3

220. (No3)
   0.0030259 prot_Q86UL3 [extracellular] + pmet_HMR_0527 [cytosol] → 1-acylglycerol-3P-9,12,15,18,21-tetra [cytosol] + CoA [cytosol]
   Genes: GPAT4

221. (No4)
   0.0030259 prot_Q6NUI2 [extracellular] + pmet_HMR_0527 [cytosol] → 1-acylglycerol-3P-9,12,15,18,21-tetra [cytosol] + CoA [cytosol]
   Genes: GPAT2

222. (arm)
   (6Z,9Z,12Z,15Z,18Z,21Z)-tetracosahexaenoyl-CoA + sn-glycerol-3-phosphate → pmet_HMR_0528  (cytosol)
   Genes: GPAM or GPAT3 or GPAT4 or GPAT2

223. (No1)
   0.0030259 prot_Q9HCL2 [extracellular] + pmet_HMR_0528 [cytosol] → 1-acylglycerol-3P-6,9,12,15,18,21-tetra [cytosol] + CoA [cytosol]
   Genes: GPAM

224. (No2)
   0.0030259 prot_Q53EU6 [extracellular] + pmet_HMR_0528 [cytosol] → 1-acylglycerol-3P-6,9,12,15,18,21-tetra [cytosol] + CoA [cytosol]
   Genes: GPAT3

225. (No3)
   0.0030259 prot_Q86UL3 [extracellular] + pmet_HMR_0528 [cytosol] → 1-acylglycerol-3P-6,9,12,15,18,21-tetra [cytosol] + CoA [cytosol]
   Genes: GPAT4

226. (No4)
   0.0030259 prot_Q6NUI2 [extracellular] + pmet_HMR_0528 [cytosol] → 1-acylglycerol-3P-6,9,12,15,18,21-tetra [cytosol] + CoA [cytosol]
   Genes: GPAT2

227. (arm)
   (4Z,7Z,10Z,13Z,16Z,19Z)-docosahexaenoyl-CoA + sn-glycerol-3-phosphate → pmet_HMR_0529  (cytosol)
   Genes: GPAM or GPAT3 or GPAT4 or GPAT2

228. (No1)
   0.0030259 prot_Q9HCL2 [extracellular] + pmet_HMR_0529 [cytosol] → 1-acylglycerol-3P-4,7,10,13,16,19-doco [cytosol] + CoA [cytosol]
   Genes: GPAM

229. (No2)
   0.0030259 prot_Q53EU6 [extracellular] + pmet_HMR_0529 [cytosol] → 1-acylglycerol-3P-4,7,10,13,16,19-doco [cytosol] + CoA [cytosol]
   Genes: GPAT3

230. (No3)
   0.0030259 prot_Q86UL3 [extracellular] + pmet_HMR_0529 [cytosol] → 1-acylglycerol-3P-4,7,10,13,16,19-doco [cytosol] + CoA [cytosol]
   Genes: GPAT4

231. (No4)
   0.0030259 prot_Q6NUI2 [extracellular] + pmet_HMR_0529 [cytosol] → 1-acylglycerol-3P-4,7,10,13,16,19-doco [cytosol] + CoA [cytosol]
   Genes: GPAT2

232. (arm)
   (11Z,14Z,17Z)-eicosatrienoyl-CoA + sn-glycerol-3-phosphate → pmet_HMR_0530  (cytosol)
   Genes: GPAM or GPAT3 or GPAT4 or GPAT2

233. (No1)
   0.0030259 prot_Q9HCL2 [extracellular] + pmet_HMR_0530 [cytosol] → 1-acylglycerol-3P-11,14,17-eico [cytosol] + CoA [cytosol]
   Genes: GPAM

234. (No2)
   0.0030259 prot_Q53EU6 [extracellular] + pmet_HMR_0530 [cytosol] → 1-acylglycerol-3P-11,14,17-eico [cytosol] + CoA [cytosol]
   Genes: GPAT3

235. (No3)
   0.0030259 prot_Q86UL3 [extracellular] + pmet_HMR_0530 [cytosol] → 1-acylglycerol-3P-11,14,17-eico [cytosol] + CoA [cytosol]
   Genes: GPAT4

236. (No4)
   0.0030259 prot_Q6NUI2 [extracellular] + pmet_HMR_0530 [cytosol] → 1-acylglycerol-3P-11,14,17-eico [cytosol] + CoA [cytosol]
   Genes: GPAT2

237. (arm)
   13,16,19-docosatrienoyl-CoA + sn-glycerol-3-phosphate → pmet_HMR_0531  (cytosol)
   Genes: GPAM or GPAT3 or GPAT4 or GPAT2

238. (No1)
   0.0030259 prot_Q9HCL2 [extracellular] + pmet_HMR_0531 [cytosol] → 1-acylglycerol-3P-13,16,19-doco [cytosol] + CoA [cytosol]
   Genes: GPAM

239. (No2)
   0.0030259 prot_Q53EU6 [extracellular] + pmet_HMR_0531 [cytosol] → 1-acylglycerol-3P-13,16,19-doco [cytosol] + CoA [cytosol]
   Genes: GPAT3

240. (No3)
   0.0030259 prot_Q86UL3 [extracellular] + pmet_HMR_0531 [cytosol] → 1-acylglycerol-3P-13,16,19-doco [cytosol] + CoA [cytosol]
   Genes: GPAT4

241. (No4)
   0.0030259 prot_Q6NUI2 [extracellular] + pmet_HMR_0531 [cytosol] → 1-acylglycerol-3P-13,16,19-doco [cytosol] + CoA [cytosol]
   Genes: GPAT2

242. (arm)
   10,13,16,19-docosatetraenoyl-CoA + sn-glycerol-3-phosphate → pmet_HMR_0532  (cytosol)
   Genes: GPAM or GPAT3 or GPAT4 or GPAT2

243. (No1)
   0.0030259 prot_Q9HCL2 [extracellular] + pmet_HMR_0532 [cytosol] → 1-acylglycerol-3P-10,13,16,19-doco [cytosol] + CoA [cytosol]
   Genes: GPAM

244. (No2)
   0.0030259 prot_Q53EU6 [extracellular] + pmet_HMR_0532 [cytosol] → 1-acylglycerol-3P-10,13,16,19-doco [cytosol] + CoA [cytosol]
   Genes: GPAT3

245. (No3)
   0.0030259 prot_Q86UL3 [extracellular] + pmet_HMR_0532 [cytosol] → 1-acylglycerol-3P-10,13,16,19-doco [cytosol] + CoA [cytosol]
   Genes: GPAT4

246. (No4)
   0.0030259 prot_Q6NUI2 [extracellular] + pmet_HMR_0532 [cytosol] → 1-acylglycerol-3P-10,13,16,19-doco [cytosol] + CoA [cytosol]
   Genes: GPAT2

247. (arm)
   12,15,18,21-tetracosatetraenoyl-CoA + sn-glycerol-3-phosphate → pmet_HMR_0533  (cytosol)
   Genes: GPAM or GPAT3 or GPAT4 or GPAT2

248. (No1)
   0.0030259 prot_Q9HCL2 [extracellular] + pmet_HMR_0533 [cytosol] → 1-acylglycerol-3P-12,15,18,21-tetra [cytosol] + CoA [cytosol]
   Genes: GPAM

249. (No2)
   0.0030259 prot_Q53EU6 [extracellular] + pmet_HMR_0533 [cytosol] → 1-acylglycerol-3P-12,15,18,21-tetra [cytosol] + CoA [cytosol]
   Genes: GPAT3

250. (No3)
   0.0030259 prot_Q86UL3 [extracellular] + pmet_HMR_0533 [cytosol] → 1-acylglycerol-3P-12,15,18,21-tetra [cytosol] + CoA [cytosol]
   Genes: GPAT4

251. (No4)
   0.0030259 prot_Q6NUI2 [extracellular] + pmet_HMR_0533 [cytosol] → 1-acylglycerol-3P-12,15,18,21-tetra [cytosol] + CoA [cytosol]
   Genes: GPAT2

252. (arm)
   linoleoyl-CoA + sn-glycerol-3-phosphate → pmet_HMR_0534  (cytosol)
   Genes: GPAM or GPAT3 or GPAT4 or GPAT2

253. (No1)
   0.0030259 prot_Q9HCL2 [extracellular] + pmet_HMR_0534 [cytosol] → 1-acylglycerol-3P-lin [cytosol] + CoA [cytosol]
   Genes: GPAM

254. (No2)
   0.0030259 prot_Q53EU6 [extracellular] + pmet_HMR_0534 [cytosol] → 1-acylglycerol-3P-lin [cytosol] + CoA [cytosol]
   Genes: GPAT3

255. (No3)
   0.0030259 prot_Q86UL3 [extracellular] + pmet_HMR_0534 [cytosol] → 1-acylglycerol-3P-lin [cytosol] + CoA [cytosol]
   Genes: GPAT4

256. (No4)
   0.0030259 prot_Q6NUI2 [extracellular] + pmet_HMR_0534 [cytosol] → 1-acylglycerol-3P-lin [cytosol] + CoA [cytosol]
   Genes: GPAT2

257. (arm)
   gamma-linolenoyl-CoA + sn-glycerol-3-phosphate → pmet_HMR_0535  (cytosol)
   Genes: GPAM or GPAT3 or GPAT4 or GPAT2

258. (No1)
   0.0030259 prot_Q9HCL2 [extracellular] + pmet_HMR_0535 [cytosol] → 1-acylglycerol-3P-gamma-lin [cytosol] + CoA [cytosol]
   Genes: GPAM

259. (No2)
   0.0030259 prot_Q53EU6 [extracellular] + pmet_HMR_0535 [cytosol] → 1-acylglycerol-3P-gamma-lin [cytosol] + CoA [cytosol]
   Genes: GPAT3

260. (No3)
   0.0030259 prot_Q86UL3 [extracellular] + pmet_HMR_0535 [cytosol] → 1-acylglycerol-3P-gamma-lin [cytosol] + CoA [cytosol]
   Genes: GPAT4

261. (No4)
   0.0030259 prot_Q6NUI2 [extracellular] + pmet_HMR_0535 [cytosol] → 1-acylglycerol-3P-gamma-lin [cytosol] + CoA [cytosol]
   Genes: GPAT2

262. (arm)
   dihomo-gamma-linolenoyl-CoA + sn-glycerol-3-phosphate → pmet_HMR_0536  (cytosol)
   Genes: GPAM or GPAT3 or GPAT4 or GPAT2

263. (No1)
   0.0030259 prot_Q9HCL2 [extracellular] + pmet_HMR_0536 [cytosol] → 1-acylglycerol-3P-dihomo-gamma [cytosol] + CoA [cytosol]
   Genes: GPAM

264. (No2)
   0.0030259 prot_Q53EU6 [extracellular] + pmet_HMR_0536 [cytosol] → 1-acylglycerol-3P-dihomo-gamma [cytosol] + CoA [cytosol]
   Genes: GPAT3

265. (No3)
   0.0030259 prot_Q86UL3 [extracellular] + pmet_HMR_0536 [cytosol] → 1-acylglycerol-3P-dihomo-gamma [cytosol] + CoA [cytosol]
   Genes: GPAT4

266. (No4)
   0.0030259 prot_Q6NUI2 [extracellular] + pmet_HMR_0536 [cytosol] → 1-acylglycerol-3P-dihomo-gamma [cytosol] + CoA [cytosol]
   Genes: GPAT2

267. (arm)
   arachidonyl-CoA + sn-glycerol-3-phosphate → pmet_HMR_0537  (cytosol)
   Genes: GPAM or GPAT3 or GPAT4 or GPAT2

268. (No1)
   0.0030259 prot_Q9HCL2 [extracellular] + pmet_HMR_0537 [cytosol] → 1-acylglycerol-3P-arach [cytosol] + CoA [cytosol]
   Genes: GPAM

269. (No2)
   0.0030259 prot_Q53EU6 [extracellular] + pmet_HMR_0537 [cytosol] → 1-acylglycerol-3P-arach [cytosol] + CoA [cytosol]
   Genes: GPAT3

270. (No3)
   0.0030259 prot_Q86UL3 [extracellular] + pmet_HMR_0537 [cytosol] → 1-acylglycerol-3P-arach [cytosol] + CoA [cytosol]
   Genes: GPAT4

271. (No4)
   0.0030259 prot_Q6NUI2 [extracellular] + pmet_HMR_0537 [cytosol] → 1-acylglycerol-3P-arach [cytosol] + CoA [cytosol]
   Genes: GPAT2

272. (arm)
   (7Z,10Z,13Z,16Z)-docosatetraenoyl-CoA + sn-glycerol-3-phosphate → pmet_HMR_0538  (cytosol)
   Genes: GPAM or GPAT3 or GPAT4 or GPAT2

273. (No1)
   0.0030259 prot_Q9HCL2 [extracellular] + pmet_HMR_0538 [cytosol] → 1-acylglycerol-3P-7,10,13,16-docosa [cytosol] + CoA [cytosol]
   Genes: GPAM

274. (No2)
   0.0030259 prot_Q53EU6 [extracellular] + pmet_HMR_0538 [cytosol] → 1-acylglycerol-3P-7,10,13,16-docosa [cytosol] + CoA [cytosol]
   Genes: GPAT3

275. (No3)
   0.0030259 prot_Q86UL3 [extracellular] + pmet_HMR_0538 [cytosol] → 1-acylglycerol-3P-7,10,13,16-docosa [cytosol] + CoA [cytosol]
   Genes: GPAT4

276. (No4)
   0.0030259 prot_Q6NUI2 [extracellular] + pmet_HMR_0538 [cytosol] → 1-acylglycerol-3P-7,10,13,16-docosa [cytosol] + CoA [cytosol]
   Genes: GPAT2

277. (arm)
   (9Z,12Z,15Z,18Z)-tetracosatetraenoyl-CoA + sn-glycerol-3-phosphate → pmet_HMR_0539  (cytosol)
   Genes: GPAM or GPAT3 or GPAT4 or GPAT2

278. (No1)
   0.0030259 prot_Q9HCL2 [extracellular] + pmet_HMR_0539 [cytosol] → 1-acylglycerol-3P-9,12,15,18-tetraco [cytosol] + CoA [cytosol]
   Genes: GPAM

279. (No2)
   0.0030259 prot_Q53EU6 [extracellular] + pmet_HMR_0539 [cytosol] → 1-acylglycerol-3P-9,12,15,18-tetraco [cytosol] + CoA [cytosol]
   Genes: GPAT3

280. (No3)
   0.0030259 prot_Q86UL3 [extracellular] + pmet_HMR_0539 [cytosol] → 1-acylglycerol-3P-9,12,15,18-tetraco [cytosol] + CoA [cytosol]
   Genes: GPAT4

281. (No4)
   0.0030259 prot_Q6NUI2 [extracellular] + pmet_HMR_0539 [cytosol] → 1-acylglycerol-3P-9,12,15,18-tetraco [cytosol] + CoA [cytosol]
   Genes: GPAT2

282. (arm)
   (6Z,9Z,12Z,15Z,18Z)-tetracosapentaenoyl-CoA + sn-glycerol-3-phosphate → pmet_HMR_0540  (cytosol)
   Genes: GPAM or GPAT3 or GPAT4 or GPAT2

283. (No1)
   0.0030259 prot_Q9HCL2 [extracellular] + pmet_HMR_0540 [cytosol] → 1-acylglycerol-3P-6,9,12,15,18-tetraco [cytosol] + CoA [cytosol]
   Genes: GPAM

284. (No2)
   0.0030259 prot_Q53EU6 [extracellular] + pmet_HMR_0540 [cytosol] → 1-acylglycerol-3P-6,9,12,15,18-tetraco [cytosol] + CoA [cytosol]
   Genes: GPAT3

285. (No3)
   0.0030259 prot_Q86UL3 [extracellular] + pmet_HMR_0540 [cytosol] → 1-acylglycerol-3P-6,9,12,15,18-tetraco [cytosol] + CoA [cytosol]
   Genes: GPAT4

286. (No4)
   0.0030259 prot_Q6NUI2 [extracellular] + pmet_HMR_0540 [cytosol] → 1-acylglycerol-3P-6,9,12,15,18-tetraco [cytosol] + CoA [cytosol]
   Genes: GPAT2

287. (arm)
   (4Z,7Z,10Z,13Z,16Z)-docosapentaenoyl-CoA + sn-glycerol-3-phosphate → pmet_HMR_0541  (cytosol)
   Genes: GPAM or GPAT3 or GPAT4 or GPAT2

288. (No1)
   0.0030259 prot_Q9HCL2 [extracellular] + pmet_HMR_0541 [cytosol] → 1-acylglycerol-3P-4,7,10,13,16-docosa [cytosol] + CoA [cytosol]
   Genes: GPAM

289. (No2)
   0.0030259 prot_Q53EU6 [extracellular] + pmet_HMR_0541 [cytosol] → 1-acylglycerol-3P-4,7,10,13,16-docosa [cytosol] + CoA [cytosol]
   Genes: GPAT3

290. (No3)
   0.0030259 prot_Q86UL3 [extracellular] + pmet_HMR_0541 [cytosol] → 1-acylglycerol-3P-4,7,10,13,16-docosa [cytosol] + CoA [cytosol]
   Genes: GPAT4

291. (No4)
   0.0030259 prot_Q6NUI2 [extracellular] + pmet_HMR_0541 [cytosol] → 1-acylglycerol-3P-4,7,10,13,16-docosa [cytosol] + CoA [cytosol]
   Genes: GPAT2

292. (arm)
   (11Z,14Z)-eicosadienoyl-CoA + sn-glycerol-3-phosphate → pmet_HMR_0542  (cytosol)
   Genes: GPAM or GPAT3 or GPAT4 or GPAT2

293. (No1)
   0.0030259 prot_Q9HCL2 [extracellular] + pmet_HMR_0542 [cytosol] → 1-acylglycerol-3P-11,14-eicosa [cytosol] + CoA [cytosol]
   Genes: GPAM

294. (No2)
   0.0030259 prot_Q53EU6 [extracellular] + pmet_HMR_0542 [cytosol] → 1-acylglycerol-3P-11,14-eicosa [cytosol] + CoA [cytosol]
   Genes: GPAT3

295. (No3)
   0.0030259 prot_Q86UL3 [extracellular] + pmet_HMR_0542 [cytosol] → 1-acylglycerol-3P-11,14-eicosa [cytosol] + CoA [cytosol]
   Genes: GPAT4

296. (No4)
   0.0030259 prot_Q6NUI2 [extracellular] + pmet_HMR_0542 [cytosol] → 1-acylglycerol-3P-11,14-eicosa [cytosol] + CoA [cytosol]
   Genes: GPAT2

297. (arm)
   (13Z,16Z)-docosadienoyl-CoA + sn-glycerol-3-phosphate → pmet_HMR_0543  (cytosol)
   Genes: GPAM or GPAT3 or GPAT4 or GPAT2

298. (No1)
   0.0030259 prot_Q9HCL2 [extracellular] + pmet_HMR_0543 [cytosol] → 1-acylglycerol-3P-13,16-docosa [cytosol] + CoA [cytosol]
   Genes: GPAM

299. (No2)
   0.0030259 prot_Q53EU6 [extracellular] + pmet_HMR_0543 [cytosol] → 1-acylglycerol-3P-13,16-docosa [cytosol] + CoA [cytosol]
   Genes: GPAT3

300. (No3)
   0.0030259 prot_Q86UL3 [extracellular] + pmet_HMR_0543 [cytosol] → 1-acylglycerol-3P-13,16-docosa [cytosol] + CoA [cytosol]
   Genes: GPAT4

301. (No4)
   0.0030259 prot_Q6NUI2 [extracellular] + pmet_HMR_0543 [cytosol] → 1-acylglycerol-3P-13,16-docosa [cytosol] + CoA [cytosol]
   Genes: GPAT2

302. (arm)
   10,13,16-docosatrienoyl-CoA + sn-glycerol-3-phosphate → pmet_HMR_0544  (cytosol)
   Genes: GPAM or GPAT3 or GPAT4 or GPAT2

303. (No1)
   0.0030259 prot_Q9HCL2 [extracellular] + pmet_HMR_0544 [cytosol] → 1-acylglycerol-3P-10,13,16-docosa [cytosol] + CoA [cytosol]
   Genes: GPAM

304. (No2)
   0.0030259 prot_Q53EU6 [extracellular] + pmet_HMR_0544 [cytosol] → 1-acylglycerol-3P-10,13,16-docosa [cytosol] + CoA [cytosol]
   Genes: GPAT3

305. (No3)
   0.0030259 prot_Q86UL3 [extracellular] + pmet_HMR_0544 [cytosol] → 1-acylglycerol-3P-10,13,16-docosa [cytosol] + CoA [cytosol]
   Genes: GPAT4

306. (No4)
   0.0030259 prot_Q6NUI2 [extracellular] + pmet_HMR_0544 [cytosol] → 1-acylglycerol-3P-10,13,16-docosa [cytosol] + CoA [cytosol]
   Genes: GPAT2

307. (No1)
   1-acylglycerol-LD-TG1 pool [cytosol] + ATP [cytosol] + 7.7809e-07 prot_Q53H12 [extracellular] → 1-acylglycerol-3P-LD-TG1 pool [cytosol] + ADP [cytosol]
   Genes: AGK

308. (arm)
   1-acylglycerol-3P-LD-TG1 pool + acyl-CoA-LD-TG2 pool → pmet_HMR_0588  (cytosol)
   Genes: ABHD5 or AGPAT4 or MBOAT2 or AGPAT5 or AGPAT3 or AGPAT2 or MBOAT1 or LCLAT1 or AGPAT1

309. (No1)
   pmet_HMR_0588 [cytosol] + 1.4172e-07 prot_Q8WTS1 [extracellular] → CoA [cytosol] + phosphatidate-LD-TAG pool [cytosol]
   Genes: ABHD5

310. (arm)
   H2O + phosphatidate-LD-TAG pool → pmet_HMR_0596  (cytosol)
   Genes: PLPP1 or LPIN2 or PLPPR2 or LPIN3 or LPIN1 or PLPP2 or PLPP5 or PLPP3 or PLPP4

311. (No1)
   7.8468e-07 prot_O14494 [extracellular] + pmet_HMR_0596 [cytosol] → 1,2-diacylglycerol-LD-TAG pool [cytosol] + Pi [cytosol]
   Genes: PLPP1

312. (No2)
   7.8468e-07 prot_Q92539 [extracellular] + pmet_HMR_0596 [cytosol] → 1,2-diacylglycerol-LD-TAG pool [cytosol] + Pi [cytosol]
   Genes: LPIN2

313. (No3)
   7.8468e-07 prot_Q96GM1 [extracellular] + pmet_HMR_0596 [cytosol] → 1,2-diacylglycerol-LD-TAG pool [cytosol] + Pi [cytosol]
   Genes: PLPPR2

314. (No4)
   7.8468e-07 prot_Q9BQK8 [extracellular] + pmet_HMR_0596 [cytosol] → 1,2-diacylglycerol-LD-TAG pool [cytosol] + Pi [cytosol]
   Genes: LPIN3

315. (No5)
   7.8468e-07 prot_Q14693 [extracellular] + pmet_HMR_0596 [cytosol] → 1,2-diacylglycerol-LD-TAG pool [cytosol] + Pi [cytosol]
   Genes: LPIN1

316. (No6)
   7.8468e-07 prot_O43688 [extracellular] + pmet_HMR_0596 [cytosol] → 1,2-diacylglycerol-LD-TAG pool [cytosol] + Pi [cytosol]
   Genes: PLPP2

317. (No7)
   7.8468e-07 prot_Q8NEB5 [extracellular] + pmet_HMR_0596 [cytosol] → 1,2-diacylglycerol-LD-TAG pool [cytosol] + Pi [cytosol]
   Genes: PLPP5

318. (No8)
   7.8468e-07 prot_O14495 [extracellular] + pmet_HMR_0596 [cytosol] → 1,2-diacylglycerol-LD-TAG pool [cytosol] + Pi [cytosol]
   Genes: PLPP3

319. (No9)
   7.8468e-07 prot_Q5VZY2 [extracellular] + pmet_HMR_0596 [cytosol] → 1,2-diacylglycerol-LD-TAG pool [cytosol] + Pi [cytosol]
   Genes: PLPP4

320. (No2)
   pmet_HMR_0588 [cytosol] + 1.4172e-07 prot_Q9NRZ5 [extracellular] → CoA [cytosol] + phosphatidate-LD-TAG pool [cytosol]
   Genes: AGPAT4

321. (No3)
   1.4172e-07 prot_Q6ZWT7 [extracellular] + pmet_HMR_0588 [cytosol] → CoA [cytosol] + phosphatidate-LD-TAG pool [cytosol]
   Genes: MBOAT2

322. (No4)
   pmet_HMR_0588 [cytosol] + 1.4172e-07 prot_Q9NUQ2 [extracellular] → CoA [cytosol] + phosphatidate-LD-TAG pool [cytosol]
   Genes: AGPAT5

323. (No5)
   pmet_HMR_0588 [cytosol] + 1.4172e-07 prot_Q9NRZ7 [extracellular] → CoA [cytosol] + phosphatidate-LD-TAG pool [cytosol]
   Genes: AGPAT3

324. (No6)
   pmet_HMR_0588 [cytosol] + 1.4172e-07 prot_O15120 [extracellular] → CoA [cytosol] + phosphatidate-LD-TAG pool [cytosol]
   Genes: AGPAT2

325. (No7)
   1.4172e-07 prot_Q6ZNC8 [extracellular] + pmet_HMR_0588 [cytosol] → CoA [cytosol] + phosphatidate-LD-TAG pool [cytosol]
   Genes: MBOAT1

326. (No8)
   1.4172e-07 prot_Q6UWP7 [extracellular] + pmet_HMR_0588 [cytosol] → CoA [cytosol] + phosphatidate-LD-TAG pool [cytosol]
   Genes: LCLAT1

327. (No9)
   pmet_HMR_0588 [cytosol] + 1.4172e-07 prot_Q99943 [extracellular] → CoA [cytosol] + phosphatidate-LD-TAG pool [cytosol]
   Genes: AGPAT1

328. (No1)
   1-acylglycerol-LD-PC pool [cytosol] + ATP [cytosol] + 7.7809e-07 prot_Q53H12 [extracellular] → 1-acylglycerol-3P-LD-PC pool [cytosol] + ADP [cytosol] + H+ [cytosol]
   Genes: AGK

329. (No1)
   1-acylglycerol-LD-PE pool [cytosol] + ATP [cytosol] + 7.7809e-07 prot_Q53H12 [extracellular] → 1-acylglycerol-3P-LD-PE pool [cytosol] + ADP [cytosol] + H+ [cytosol]
   Genes: AGK

330. (No1)
   1-acylglycerol-LD-PS pool [cytosol] + ATP [cytosol] + 7.7809e-07 prot_Q53H12 [extracellular] → 1-acylglycerol-3P-LD-PS pool [cytosol] + ADP [cytosol] + H+ [cytosol]
   Genes: AGK

331. (No1)
   1-acylglycerol-LD-PI pool [cytosol] + ATP [cytosol] + 7.7809e-07 prot_Q53H12 [extracellular] → 1-acylglycerol-3P-LD-PI pool [cytosol] + ADP [cytosol] + H+ [cytosol]
   Genes: AGK

332. (No1)
   1-acylglycerol-LD-SM pool [cytosol] + ATP [cytosol] + 7.7809e-07 prot_Q53H12 [extracellular] → 1-acylglycerol-3P-LD-SM pool [cytosol] + ADP [cytosol] + H+ [cytosol]
   Genes: AGK

333. (arm)
   H2O + PC-LD pool → pmet_HMR_5254  (lysosome)
   Genes: PLA2G12A or PLB1 or JMJD7-PLA2G4B or PLAAT3 or PLA2G6 or PLA2G4B

334. (No1)
   pmet_HMR_5254 [lysosome] + 1.3275e-08 prot_Q9BZM1 [extracellular] → 2-lysolecithin pool [lysosome] + fatty acid-LD-PC pool [lysosome]
   Genes: PLA2G12A

335. (No2)
   pmet_HMR_5254 [lysosome] + 1.3275e-08 prot_Q6P1J6 [extracellular] → 2-lysolecithin pool [lysosome] + fatty acid-LD-PC pool [lysosome]
   Genes: PLB1

336. (No3)
   pmet_HMR_5254 [lysosome] + 0.00025253 prot_P53816 [extracellular] → 2-lysolecithin pool [lysosome] + fatty acid-LD-PC pool [lysosome]
   Genes: PLAAT3

337. (No4)
   pmet_HMR_5254 [lysosome] + 1.3275e-08 prot_O60733 [extracellular] → 2-lysolecithin pool [lysosome] + fatty acid-LD-PC pool [lysosome]
   Genes: PLA2G6

338. (No5)
   pmet_HMR_5254 [lysosome] + 1.3275e-08 prot_P0C869 [extracellular] → 2-lysolecithin pool [lysosome] + fatty acid-LD-PC pool [lysosome]
   Genes: PLA2G4B

339. (arm)
   1-alkyl-2-acylglycerol + CDP-ethanolamine → pmet_HMR_7599  (cytosol)
   Genes: CEPT1 or SELENOI

340. (No1)
   pmet_HMR_7599 [cytosol] + 0.0046975 prot_Q9Y6K0 [extracellular] → 1-alkyl-2-acylglycerophosphoethanolamine [cytosol] + CMP [cytosol]
   Genes: CEPT1

341. (No2)
   pmet_HMR_7599 [cytosol] + 0.0046975 prot_Q9C0D9 [extracellular] → 1-alkyl-2-acylglycerophosphoethanolamine [cytosol] + CMP [cytosol]
   Genes: SELENOI

342. (arm)
   glyceraldehyde + H+ + NADPH → pmet_HMR_0453  (cytosol)
   Genes: AKR1B1 or AKR1A1 or ADH5 or AKR1B10

343. (No1)
   1.9425e-06 prot_P15121 [extracellular] + pmet_HMR_0453 [cytosol] → glycerol [cytosol] + NADP+ [cytosol]
   Genes: AKR1B1

344. (reversible) (arm)
   glycerol + NADP+ → pmet_HMR_0453_REV  (cytosol)
   Genes: AKR1B1 or AKR1A1 or ADH5 or AKR1B10

345. (reversible) (No1)
   1.9425e-06 prot_P15121 [extracellular] + pmet_HMR_0453_REV [cytosol] → glyceraldehyde [cytosol] + H+ [cytosol] + NADPH [cytosol]
   Genes: AKR1B1

346. (arm)
   glyceraldehyde + H2O + NAD+ → pmet_HMR_0456  (cytosol)
   Genes: ALDH3A2 or ALDH2 or ALDH1B1 or ALDH9A1 or ALDH7A1

347. (No1)
   7.9365e-05 prot_P51648 [extracellular] + pmet_HMR_0456 [cytosol] → glycerate [cytosol] + 2 H+ [cytosol] + NADH [cytosol]
   Genes: ALDH3A2

348. (No2)
   7.9365e-05 prot_P05091 [extracellular] + pmet_HMR_0456 [cytosol] → glycerate [cytosol] + 2 H+ [cytosol] + NADH [cytosol]
   Genes: ALDH2

349. (No3)
   7.9365e-05 prot_P30837 [extracellular] + pmet_HMR_0456 [cytosol] → glycerate [cytosol] + 2 H+ [cytosol] + NADH [cytosol]
   Genes: ALDH1B1

350. (No4)
   7.9365e-05 prot_P49189 [extracellular] + pmet_HMR_0456 [cytosol] → glycerate [cytosol] + 2 H+ [cytosol] + NADH [cytosol]
   Genes: ALDH9A1

351. (No5)
   7.9365e-05 prot_P49419 [extracellular] + pmet_HMR_0456 [cytosol] → glycerate [cytosol] + 2 H+ [cytosol] + NADH [cytosol]
   Genes: ALDH7A1

352. (reversible) (No2)
   0.0098155 prot_P14550 [extracellular] + pmet_HMR_0453_REV [cytosol] → glyceraldehyde [cytosol] + H+ [cytosol] + NADPH [cytosol]
   Genes: AKR1A1

353. (reversible) (No3)
   9.812e-07 prot_P11766 [extracellular] + pmet_HMR_0453_REV [cytosol] → glyceraldehyde [cytosol] + H+ [cytosol] + NADPH [cytosol]
   Genes: ADH5

354. (reversible) (No4)
   1.1067e-06 prot_O60218 [extracellular] + pmet_HMR_0453_REV [cytosol] → glyceraldehyde [cytosol] + H+ [cytosol] + NADPH [cytosol]
   Genes: AKR1B10

355. (No2)
   4.2735e-05 prot_P14550 [extracellular] + pmet_HMR_0453 [cytosol] → glycerol [cytosol] + NADP+ [cytosol]
   Genes: AKR1A1

356. (No3)
   5.7774e-08 prot_P11766 [extracellular] + pmet_HMR_0453 [cytosol] → glycerol [cytosol] + NADP+ [cytosol]
   Genes: ADH5

357. (No4)
   1.5518e-06 prot_O60218 [extracellular] + pmet_HMR_0453 [cytosol] → glycerol [cytosol] + NADP+ [cytosol]
   Genes: AKR1B10

358. (No1)
   DHAP + H2O + 2.8607e-07 prot_P05187 → glycerone + Pi  (extracellular)
   Genes: ALPP

359. (reversible) (No1)
   glycerone + Pi + 2.8607e-07 prot_P05187 → DHAP + H2O  (extracellular)
   Genes: ALPP

Subsystem: Glycerolipid metabolism